RNA degradation - Methanosarcina sp. 795
KEGG pathway metw03018
Organism: Methanosarcina sp. 795 (Prokaryotes > Archaea > Methanobacteriota > Methanosarcina)
Derived from the reference map by orthology, which does not show that the pathway is active here.
Only part of this genome's gene assignments is listed here.
Class: Genetic Information Processing > Folding, sorting and degradation

Genes:
eno (AAY43_10975): enolase 1/2/3 [K01689; EC 4.2.1.11]
AAY43_02165: DNA helicase RecQ [K03654; EC 5.6.2.4]
dnaK (AAY43_12745): molecular chaperone DnaK [K04043]
groEL (AAY43_05145): chaperonin GroEL [K04077; EC 5.6.1.7]
